Bile acid biosynthesis in Homo sapiens (part 2 of 2)
Subsystem of blankName (saracardoso/Metabolic_Models), a genome-scale metabolic model of Homo sapiens. It holds 230 reactions and 97 genes.

- glycine + Chenodeoxyglycocholoyl Coenzyme A → CoA + glycochenodeoxycholate in the peroxisome. Bile Acid Coenzyme A: Amino Acid N-Acyltransferase (EC 2.3.1.65), encoded by BAAT.
- 25(R)DHCA-CoA + 0.5 O2 → 3alpha,7alpha-dihydroxy-5beta-cholest-24-enoyl-CoA + H2O in the peroxisome. Alpha-Methylacyl Coenzyme A Racemase (Reductase) (EC 5.1.99.4), encoded by AMACR.
- 25(R)DHCA-CoA + CoA + O2 → chenodeoxycholoyl-CoA + H2O + propanoyl-CoA in the peroxisome. Propionyl Coenzyme A C2-Trimethyltridecanoyltransferase (EC 2.3.1.154), encoded by SCP2. PMID 10706581.
- AMP + chenodeoxycholoyl-CoA + PPi → ATP + chenodiol + CoA in the endoplasmic reticulum. MAR01727 (EC 6.2.1.7), encoded by SLC27A5 or SLC27A2. PMID 10749848, 10884298, 15026425, 438652, 6173037. Closed in the default model.
- cholesterol + H+ + NADPH + O2 → 24-hydroxycholesterol + H2O + NADP+ in the cytosol. MAR01735 (EC 1.14.13.98), encoded by CYP46A1. PMID 14640697, 10377398.
- 24-hydroxycholesterol + H+ + NADPH + O2 → cholest-5-ene-3beta,7alpha,24(S)-triol + H2O + NADP+ in the cytosol. MAR01737 (EC 1.14.13.99), encoded by CYP39A1. PMID 10748047. Closed in the default model.
- cholest-5-ene-3beta,7alpha,24(S)-triol + NAD+ → 4-cholesten-7alpha,24(S)-diol-3-one + H+ + NADH in the cytosol. MAR01738 (EC 1.1.1.181), encoded by HSD3B7. PMID 12679481, 11067870.
- 4-cholesten-7alpha,24(S)-diol-3-one + H+ + NADPH + O2 → 4-cholesten-7alpha,12alpha,24(S)-triol-3-one + H2O + NADP+ in the cytosol. MAR01739 (EC 1.14.13.95), encoded by CYP8B1. PMID 10051404.
- 4-cholesten-7alpha,12alpha,24(S)-triol-3-one + H+ + NADPH → 5beta-cholestan-7alpha,12alpha,24(S)-triol-3-one + NADP+ in the cytosol. MAR01740 (EC 1.3.1.3), encoded by AKR1D1. PMID 7508385.
- 5beta-cholestan-7alpha,12alpha,24(S)-triol-3-one + H+ + NADPH → 5beta-cholestan-3alpha,7alpha,12alpha,24(S)-tetrol + NADP+ in the cytosol. MAR01742 (EC 1.1.1.50), encoded by AKR1C4. PMID 11158055.
- 4-cholesten-7alpha,24(S)-diol-3-one + H+ + NADPH → 5beta-cholestan-7alpha,24(S)-diol-3-one + NADP+ in the cytosol. MAR01741 (EC 1.3.1.3), encoded by AKR1D1. PMID 7508385.
- 5beta-cholestan-7alpha,24(S)-diol-3-one + H+ + NADPH → 5beta-cholestan-3alpha,7alpha,24(S)-triol + NADP+ in the cytosol. MAR01743 (EC 1.1.1.50), encoded by AKR1C4. PMID 11158055.
- 5beta-cholestan-3alpha,7alpha,12alpha,24(S)-tetrol + H+ + NADPH + O2 → 5beta-cholestan-3alpha,7alpha,12alpha,24(S),27-pentol + H2O + NADP+ in the mitochondria. MAR01746 (EC 1.14.13.15), encoded by CYP27A1. PMID 1708392, 2019602, 9660774.
- 5beta-cholestan-3alpha,7alpha,12alpha,24(S),27-pentol + H+ + NADPH + O2 → 3alpha,7alpha,12alpha,24(S)-tetrahydroxy-5beta-cholestan-27-al + 2 H2O + NADP+ in the mitochondria. MAR01748 (EC 1.14.13.15), encoded by CYP27A1. PMID 1708392, 9660774.
- 3alpha,7alpha,12alpha,24(S)-tetrahydroxy-5beta-cholestan-27-al + NADPH + O2 → H2O + NADP+ + tetraHCA in the mitochondria. MAR01750 (EC 1.14.13.15), encoded by CYP27A1. PMID 1708392, 9660774.
- 5beta-cholestan-3alpha,7alpha,24(S)-triol + H+ + NADPH + O2 → 5beta-cholestan-3alpha,7alpha,24(S),27-tetrol + H2O + NADP+ in the mitochondria. MAR01747 (EC 1.14.13.15), encoded by CYP27A1. PMID 1708392, 2019602, 9660774.
- 5beta-cholestan-3alpha,7alpha,24(S),27-tetrol + H+ + NADPH + O2 → 3alpha,7alpha,24(S)-trihydroxy-5beta-cholestan-27-al + 2 H2O + NADP+ in the mitochondria. MAR01749 (EC 1.14.13.15), encoded by CYP27A1. PMID 1708392, 9660774.
- 3alpha,7alpha,24(S)-trihydroxy-5beta-cholestan-27-al + NADPH + O2 → 3,7,24THCA + H2O + NADP+ in the mitochondria. MAR01751 (EC 1.14.13.15), encoded by CYP27A1. PMID 1708392, 9660774.
- ATP + CoA + tetraHCA → 25(R)TetraHCA-CoA + AMP + PPi in the cytosol. MAR01754 (EC 6.2.1.7), encoded by SLC27A5 or SLC27A2. PMID 10479480, 10749848, 11980911.
- 3,7,24THCA + ATP + CoA → 3,7,24THCA-CoA + AMP + PPi in the cytosol. MAR01756 (EC 6.2.1.7), encoded by SLC27A5 or SLC27A2. PMID 10479480, 10749848, 11980911.
- 25(R)TetraHCA-CoA → (24R,25R)3alpha,7alpha,12alpha,24-tetrahydroxy-5beta-cholestanoyl-CoA in the peroxisome. MAR01760 (EC 5.1.99.4), encoded by AMACR. PMID 7649182, 11060344, 10655068.
- 3,7,24THCA-CoA → (24R,25R)3alpha,7alpha,24-trihydroxy-5beta-cholestanoyl-CoA in the peroxisome. MAR01761 (EC 5.1.99.4), encoded by AMACR. PMID 7649182, 11060344, 10655068.
- cholesterol + H+ + NADPH + O2 → 27-hydroxycholesterol + H2O + NADP+ in the mitochondria. MAR01762 (EC 1.14.13.15), encoded by CYP27A1. PMID 1708392.
- 27-hydroxycholesterol + H+ + NADPH + O2 → cholest-5-ene-3beta,7alpha,27-triol + H2O + NADP+ in the cytosol. MAR01765 (EC 1.14.13.100), encoded by CYP7B1. PMID 10588945.
- cholest-5-ene-3beta,7alpha,27-triol + NAD+ → 4-cholesten-7alpha,27-diol-3-one + H+ + NADH in the cytosol. MAR01766 (EC 1.1.1.181), encoded by HSD3B7. PMID 12679481, 11067870. Closed in the default model.
- 4-cholesten-7alpha,27-diol-3-one + H+ + NADPH + O2 → 4-cholesten-7alpha,12alpha,27-triol-3-one + H2O + NADP+ in the cytosol. MAR01767 (EC 1.14.13.95), encoded by CYP8B1. PMID 10051404. Closed in the default model.
- 4-cholesten-7alpha,12alpha,27-triol-3-one + H+ + NADPH → 5beta-cholestan-7alpha,12alpha,27-triol-3-one + NADP+ in the cytosol. MAR01768 (EC 1.3.1.3), encoded by AKR1D1. PMID 7508385. Closed in the default model.
- 5beta-cholestan-7alpha,12alpha,27-triol-3-one + H+ + NADPH → 5beta-cholestane-3alpha,7alpha,12alpha,26-tetrol + NADP+ in the cytosol. MAR01770 (EC 1.1.1.50), encoded by AKR1C4. PMID 11158055. Closed in the default model.
- 4-cholesten-7alpha,27-diol-3-one + H+ + NADPH → 5beta-cholestan-7alpha,27-diol-3-one + NADP+ in the cytosol. MAR01769 (EC 1.3.1.3), encoded by AKR1D1. PMID 7508385. Closed in the default model.
- 5beta-cholestan-7alpha,27-diol-3-one + H+ + NADPH → 5beta-cholestane-3alpha,7alpha,26-triol + NADP+ in the cytosol. MAR01771 (EC 1.1.1.50), encoded by AKR1C4. PMID 11158055. Closed in the default model.
- cholesterol + H+ + NADPH + O2 → 25-hydroxycholesterol + H2O + NADP+ in the endoplasmic reticulum. MAR01776 (EC 1.14.99.38), encoded by CH25H. PMID 9852097.
- 25-hydroxycholesterol + H+ + NADPH + O2 → cholest-5-ene-3beta,7alpha,25-triol + H2O + NADP+ in the endoplasmic reticulum. MAR01777 (EC 1.14.13.100), encoded by CYP7B1. PMID 10588945. Closed in the default model.
- 25-hydroxycholesterol + NADP+ → 7alpha-hydroxycholest-4-en-3-one + H+ + NADPH in the endoplasmic reticulum. Cholest-5-Ene-3Beta, 7Alpha-Diol:NAD+ 3-Oxidoreductase Bile Acid Biosynthesis (EC 1.1.1.181), encoded by HSD3B7. PMID 12679481. Closed in the default model.
- cholesterol + H+ + NADPH + O2 → 20-hydroxycholesterol + H2O + NADP+ in the endoplasmic reticulum. MAR01781 (EC 1.14.99.38), encoded by CH25H. PMID 9852097. Closed in the default model.
- 20-hydroxycholesterol + NAD+ → 7alpha-hydroxycholest-4-en-3-one + H+ + NADH in the endoplasmic reticulum. MAR01783 (EC 1.1.1.145, 5.3.3.1), encoded by HSD3B1 or HSD3B2. PMID 11067870, 11454857, 10599696, 1401999. Closed in the default model.
- cholesterol + H+ + NADPH + O2 → 26-hydroxycholesterol + H2O + NADP+ in the mitochondria. MAR01784 (EC 1.14.99.38), encoded by CH25H. PMID 9852097. Closed in the default model.
- 26-hydroxycholesterol + NAD+ → H+ + NADH + 7alpha-hydroxycholest-4-en-3-one in the mitochondria. RE2814M (EC 3.5.1.14), no gene assigned. Closed in the default model.
- cholesterol + H+ + NADPH + O2 → 26-hydroxycholesterol + H2O + NADP+ in the endoplasmic reticulum. MAR01785 (EC 1.14.99.38), encoded by CH25H. PMID 9852097. Closed in the default model.
- 26-hydroxycholesterol + NAD+ → 7alpha-hydroxycholest-4-en-3-one + H+ + NADH in the endoplasmic reticulum. MAR01787, no gene assigned. Closed in the default model.
- 26-hydroxycholesterol + H+ + NADPH + O2 → H2O + NADP+ + cholest-5-ene-3beta,7alpha,27-triol in the endoplasmic reticulum. Oxysterol 7Alpha-Hydroxylase, encoded by CYP7B1. Closed in the default model.
- cholesterol + H+ + NADPH + O2 → 26-hydroxycholesterol + H2O + NADP+ in the cytosol. MAR01786 (EC 1.14.99.38), encoded by CH25H. PMID 9852097.
- 26-hydroxycholesterol + H+ + NADPH + O2 → cholest-5-ene-3beta,7alpha,27-triol + H2O + NADP+ in the cytosol. MAR01797 (EC 1.14.13.-), encoded by CYP2E1 or CYP27A1. PMID 11181760, 11067870, 11454857.
- 5beta-cholestan-3alpha,7alpha,12alpha-triol + H+ + NADPH + O2 → 5beta-cholestane-3alpha,7alpha,12alpha,25-tetrol + H2O + NADP+ in the endoplasmic reticulum. MAR01810 (EC 1.14.13.67), encoded by CYP3A4. PMID 11454857, 9931427, 10706592.
- 5beta-cholestane-3alpha,7alpha,12alpha,25-tetrol + H+ + NADPH + O2 → 5beta-cholestane-3alpha,7alpha,12alpha,24s,25-pentol + H2O + NADP+ in the endoplasmic reticulum. MAR01811 (EC 1.14.13.15), encoded by CYP27A1. PMID 11454857.
- 3alpha,7alpha,12alpha,25-tetrahydroxy-5beta-cholestane-24-one + H+ + NADPH ⇌ 5beta-cholestane-3alpha,7alpha,12alpha,24s,25-pentol + NADP+ in the endoplasmic reticulum. MAR01813 (EC 1.1.1.-), encoded by HSD17B14 or HSD3B7 or DHRS2 or HTATIP2 or RDH10 or MDH1B or RDH12 or CBR4 or CTBP1 or RDH13 or BDH2 or HSD11B1L or SDR9C7 or SDR16C5 or HSD11B2 or SDR42E2 or SDR42E1 or WWOX or AKR1C1 or ADH5 or AKR1B10 or HSD17B11 or AKR1C4 or HSD17B8 or AKR1B15 or RDH14. PMID 9931427, 10706592.
- cholate + H2O + NADP+ → 3alpha,12alpha-dihydroxy-5beta-cholanate + H+ + NADPH + O2 in the endoplasmic reticulum. MAR01831 (EC 1.14.13.17), encoded by CYP7A1. PMID 12393855, 11344576. Closed in the default model.
- 3alpha,12alpha-dihydroxy-5beta-cholanate + ATP + CoA → AMP + deoxycholoyl-CoA + PPi in the endoplasmic reticulum. MAR01833 (EC 6.2.1.7), encoded by SLC27A5 or SLC27A2. PMID 6639941. Closed in the default model.
- 3alpha,12alpha-dihydroxy-5beta-cholanate + UDP-glucuronate → UDP + Deoxycholic acid-24glucuronide, CDA-24G in the endoplasmic reticulum. UDP-Glucuronosyltransferase (UGT) ER (deoxycholic acid) (EC 2.4.1.17), encoded by UGT2B7 or UGT2A1. PMID 23756265, 21995321. Closed in the default model.
- 3alpha,12alpha-dihydroxy-5beta-cholanate + UDP-glucuronate → UDP + Deoxycholic acid-3glucuronide, CDA-3G in the endoplasmic reticulum. UDP-Glucuronosyltransferase (UGT) ER (deoxycholic acid) (EC 2.4.1.17), encoded by UGT2B7 or UGT2A1. PMID 23756265, 21995321. Closed in the default model.
- H+ + lithocholate + NADPH + O2 → 3alpha,12alpha-dihydroxy-5beta-cholanate + H2O + NADP+ in the endoplasmic reticulum. MAR01840 (EC 1.14.13.95), encoded by CYP8B1. PMID 11980911. Closed in the default model.
- AMP + H+ + PPi + taurolithocholate → ATP + lithocholate + taurine in the cytosol. MAR01841 (EC 6.2.1.-, 2.3.1.65), encoded by BAAT. PMID 11980911, 11980911. Closed in the default model.
- 2 H+ + lithocholate + NADPH + O2 → H2O + hyodeoxycholate + NADP+ in the cytosol. MAR01838 (EC 1.14.13.97), encoded by CYP3A4. Closed in the default model.
- hyodeoxycholate + UDP-glucuronate → H+ + UDP + Hyodeoxycholic acid-24glucuronide, HDCA-24G in the cytosol. UDP-Glucuronosyltransferase (UGT) cytosolic (hyodeoxycholic acid) (EC 2.4.1.17), encoded by UGT2A3 or UGT2A1 or UGT1A3. PMID 10529008, 8244999, 21995321, 23756265. Closed in the default model.
- hyodeoxycholate + UDP-glucuronate → H+ + UDP + Hyodeoxycholic acid-6glucuronide, HDCA-6G in the cytosol. UDP-Glucuronosyltransferase (UGT) cytosolic (hyodeoxycholic acid) (EC 2.4.1.17), encoded by UGT2A3 or UGT2B4 or UGT2B7 or UGT2A1. PMID 10529008, 8244999, 23756265. Closed in the default model.
- ATP + CoA + hyodeoxycholate → AMP + H+ + PPi + hyodeoxycholoyl-CoA in the cytosol. MAR10121 (EC 6.2.1.7), no gene assigned. Closed in the default model.
- H2O + hyodeoxycholoyl-CoA → CoA + hyodeoxycholate in the cytosol. MAR10122, no gene assigned. Closed in the default model.
- glycine + hyodeoxycholoyl-CoA → CoA + H+ + glycohyodeoxycholic acid in the cytosol. MAR10124, no gene assigned. Closed in the default model.
- H+ + lithocholate + NADPH + O2 → 3alpha,12alpha-dihydroxy-5beta-cholanate + H2O + NADP+ in the cytosol. MAR01839 (EC 1.14.13.95), encoded by CYP8B1. PMID 11980911. Closed in the default model.
- AMP + glycolithocholate + H+ + PPi ⇌ ATP + glycine + lithocholate in the cytosol. MAR01844 (EC 6.2.1.-, 2.3.1.65), encoded by BAAT. PMID 11980911, 11980911.
- choloyl-CoA + glycine → CoA + glycocholate in the cytosol. MAR01670 (EC 2.3.1.65), encoded by BAAT. PMID 10884298, 12239217, 12543708, 15026425, 3741411, 6884990.
- glycocholate + PAPS → H+ + PAP + Glycocholic acid 3-sulfate in the cytosol. Glycocholic acid sulfotransferase (EC 2.8.2.14), encoded by SULT2A1. PMID 16949895, 19131563, 25210150. Closed in the default model.
- glycine + Ursodeoxycholyl Coenzyme A → CoA + glycoursodeoxycholate in the cytosol. Formation of Glycoursodeoxycholate, encoded by BAAT. PMID 11344576, 6631218. Closed in the default model.
- ATP [cytosol] + glycoursodeoxycholate [cytosol] + H2O [cytosol] → ADP [cytosol] + glycoursodeoxycholate [extracellular] + H+ [cytosol] + Pi [cytosol]. Transport of Bile Acid, Glycoursodeoxycholate, Active Transport, encoded by ABCB11 or ABCC3 or ABCC11. PMID 19498215. Closed in the default model.
- glycoursodeoxycholate + PAPS → H+ + PAP + Glycoursodeoxycholic acid 3-sulfate in the cytosol. Glycoursodeoxycholic acid sulfotransferase (EC 2.8.2.14), encoded by SULT2A1. PMID 16949895, 19131563, 25210150. Closed in the default model.
- glycine + hyocholoyl-CoA → CoA + H+ + glycohyocholic acid in the cytosol. MAR10108, no gene assigned. PMID 12810727, 6884990. Closed in the default model.
- glycine + dehydrocholoyl-CoA → CoA + H+ + glycodehydrocholic acid in the cytosol. MAR10114, no gene assigned. PMID 12810727, 6884990. Closed in the default model.
- glycine + ursodeoxycholoyl-CoA → CoA + glycoursodeoxycholate in the cytosol. MAR10131, no gene assigned.
- H+ + lithocholate + NADPH + O2 → 2 H2O + NADP+ + 3-dehydro-Lithocholate in the cytosol. 3-dehydro-lithocholic acid formation (EC 1.14.13.97), encoded by CYP3A4. PMID 15708356, 17263554. Closed in the default model.
- lithocholate + UDP-glucuronate → UDP + Lithocholic acid-24glucuronide, CDCA-24G in the cytosol. UDP-Glucuronosyltransferase (UGT) cytosolic (lithocholic acid) (EC 2.4.1.17), encoded by UGT2A3 or UGT2B7 or UGT2A1 or UGT1A3. PMID 17058234, 23756265, 25210150. Closed in the default model.
- lithocholate + UDP-glucuronate → UDP + Lithocholic acid-3glucuronide, CDCA-3G in the cytosol. UDP-Glucuronosyltransferase (UGT) cytosolic (lithocholic acid) (EC 2.4.1.17), encoded by UGT2A3 or UGT2B7 or UGT2A1. PMID 17058234, 23756265, 25210150, 16749861, 10529008, 21995321. Closed in the default model.
- lithocholate + PAPS → H+ + PAP + Lithocholic acid 3-sulfate in the cytosol. Lithocholic acid sulfotransferase (EC 2.8.2.14), encoded by SULT2A1. PMID 16949895, 19131563, 25210150. Closed in the default model.
- AMP + H+ + PPi + taurolithocholate → ATP + lithocholate + taurine in the peroxisome. MAR01842 (EC 6.2.1.-, 2.3.1.65), encoded by BAAT. PMID 11980911, 11980911. Closed in the default model.
- glycolithocholate + PAPS → H+ + PAP + sulfoglycolithocholate in the cytosol. MAR01846 (EC 2.8.2.14), encoded by SULT2A1.
- cysteine + O2 → 3-sulfinoalanine + 2 H+ in the cytosol. MAR03908 (EC 1.13.11.20), encoded by CDO1. PMID 7524679.
- 3-sulfinoalanine + 2 H+ → CO2 + hypotaurine in the cytosol. MAR03910 (EC 4.1.1.15, 4.1.1.29), encoded by GAD1 or GAD2 or CSAD. PMID 1516767, 6128735, 6956856. Closed in the default model.
- 2 3-sulfinoalanine + 2 H+ + O2 → 2 L-cysteate in the cytosol. MAR08063, no gene assigned. Closed in the default model.
- H+ + L-cysteate → CO2 + taurine in the cytosol. MAR08065 (EC 4.1.1.15, 4.1.1.29), encoded by GAD1 or GAD2 or CSAD. Closed in the default model.
- cysteamine + O2 → H+ + hypotaurine in the cytosol. MAR04679 (EC 1.13.11.19), encoded by ADO. PMID 17153586, 17581819, 3657558.
- 2 3-sulfinoalanine + 2 H+ + O2 → 2 L-cysteate in the mitochondria. MAR08064, no gene assigned.
- cholesterol + H+ + NADPH + O2 → H2O + NADP+ + 24-hydroxycholesterol in the endoplasmic reticulum. Cytochrome P450, Family 46, Subfamily A, Polypeptide 1, encoded by CYP46A1. Closed in the default model.
- H+ + NADPH + O2 + 24-hydroxycholesterol → H2O + NADP+ + cholest-5-ene-3beta,7alpha,24(S)-triol in the endoplasmic reticulum. Oxysterol 7-Alpha-Hydroxylase (EC 1.14.13.15), encoded by CYP39A1. Closed in the default model.
- NAD+ + 20-hydroxycholesterol → H+ + NADH + 7alpha-hydroxycholest-4-en-3-one in the mitochondria. Steroid Delta-Isomerase (EC 5.3.3.1), encoded by HSD3B1 or HSD3B2. PMID 10599696, 11067870, 11454857, 1401999. Closed in the default model.
- 5beta-cholestane-3alpha,7alpha-diol + 2 NADP+ → 2 H+ + 2 NADPH + 7alpha-hydroxycholest-4-en-3-one in the mitochondria. 3Alpha-Hydroxysteroid 3-Dehydrogenase (Si-Specific) (EC 1.1.1.50), no gene assigned. PMID 11454857. Closed in the default model.
- H+ + NADPH + O2 + Chenodeoxycholate → 2 H2O + NADP+ + 7-Ketolithocholate in the cytosol. Formation of 7-Ketolithocholate, no gene assigned. PMID 11344576, 6631218.
- H+ + NADPH + 7-Ketolithocholate → NADP+ + ursodeoxycholate in the cytosol. Formation of Ursodeoxycholate, no gene assigned. PMID 11344576, 6631218.
- ATP + CoA + ursodeoxycholate → AMP + PPi + Ursodeoxycholyl Coenzyme A in the cytosol. Formation of Ursodeoxycholyl Coa, no gene assigned. PMID 11344576, 6631218.
- PAPS + ursodeoxycholate → H+ + PAP + Ursodeoxycholic acid 3-sulfate in the cytosol. Ursodeoxycholic acid sulfotransferase (EC 2.8.2.14), encoded by SULT2A1. PMID 16949895, 19131563, 25210150.
- ATP + CoA + ursodeoxycholate → AMP + PPi + ursodeoxycholoyl-CoA in the cytosol. MAR10128, no gene assigned.
- H2O + ursodeoxycholoyl-CoA → CoA + H+ + ursodeoxycholate in the cytosol. MAR10129, no gene assigned. Closed in the default model.
- H+ + NADPH + O2 + Chenodeoxycholate → 2 H2O + NADP+ + 3-Dehydrochenodeoxychollyc acid; 7oxo-3alpha-hydroxy-5beta-cholan-24-oic acid in the cytosol. 3-dehydro-chenodehydroxycholic acid formation (EC 1.14.13.97), encoded by CYP3A4. PMID 15708356, 17263554. Closed in the default model.
- cholate + UDP-glucuronate → UDP + Cholic acid-24glucuronide, CA-24G in the endoplasmic reticulum. UDP-Glucuronosyltransferase (UGT) (cholic acid) (EC 2.4.1.17), encoded by UGT2A1. PMID 10529008, 8244999, 21995321, 23756265. Closed in the default model.
- UDP-glucuronate + Chenodeoxycholate → UDP + Chenodeoxycholic acid-24glucuronide, CDCA-24G in the cytosol. UDP-Glucuronosyltransferase (UGT) cytosolic (chenodeoxycholic acid) (EC 2.4.1.17), encoded by UGT2A3 or UGT2A1 or UGT1A3. PMID 17058234, 23756265, 25210150. Closed in the default model.
- UDP-glucuronate + Chenodeoxycholate → UDP + Chenodeoxycholic acid-24glucuronide, CDCA-24G in the endoplasmic reticulum. UDP-Glucuronosyltransferase (UGT) (chenodeoxycholic acid) (EC 2.4.1.17), encoded by UGT2A3 or UGT2A1 or UGT1A3. PMID 17058234, 23756265, 25210150. Closed in the default model.
- UDP-glucuronate + Chenodeoxycholate → UDP + Chenodeoxycholic acid-3glucuronide, CDCA-3G in the cytosol. UDP-Glucuronosyltransferase (UGT) cytosolic (chenodeoxycholic acid) (EC 2.4.1.17), encoded by UGT2A3 or UGT2B7 or UGT2A1. PMID 17058234, 23756265, 25210150, 16749861, 10529008. Closed in the default model.
- UDP-glucuronate + Chenodeoxycholate → UDP + Chenodeoxycholic acid-3glucuronide, CDCA-3G in the endoplasmic reticulum. UDP-Glucuronosyltransferase (UGT) ER (chenodeoxycholic acid) (EC 2.4.1.17), encoded by UGT2A3 or UGT2B7 or UGT2A1. PMID 17058234, 23756265, 25210150, 16749861, 10529008. Closed in the default model.
- H+ + NADPH + O2 + Chenodeoxycholate → H2O + NADP+ + Hyocholic acid; gamma-Muricholate in the cytosol. Chenodeoxycholic acid 6alpha-hydroxylase (EC 1.14.13.97), encoded by CYP3A4. PMID 10216279, 17263554. Closed in the default model.
- UDP-glucuronate + Hyocholic acid; gamma-Muricholate → UDP + Hyocholic acid-24glucuronide, HCA-24G in the cytosol. UDP-Glucuronosyltransferase (UGT) cytosolic (hyocholic acid) (EC 2.4.1.17), encoded by UGT2A3 or UGT2B7 or UGT2A1. PMID 10529008, 8244999, 21995321, 23756265. Closed in the default model.
- UDP-glucuronate + Hyocholic acid; gamma-Muricholate → UDP + Hyocholic acid-6glucuronide, HCA-6G in the cytosol. UDP-Glucuronosyltransferase (UGT) cytosolic (hyocholic acid) (EC 2.4.1.17), encoded by UGT2B4 or UGT2B7. PMID 10529008, 8244999, 23756265. Closed in the default model.
- UDP-glucuronate + Hyocholic acid; gamma-Muricholate → UDP + Hyocholic acid-24glucuronide, HCA-24G in the endoplasmic reticulum. UDP-Glucuronosyltransferase (UGT) (hyocholic acid) (EC 2.4.1.17), encoded by UGT2A3 or UGT2B7 or UGT2A1. PMID 10529008, 8244999, 21995321, 23756265. Closed in the default model.
- UDP-glucuronate + Hyocholic acid; gamma-Muricholate → UDP + Hyocholic acid-6glucuronide, HCA-6G in the endoplasmic reticulum. UDP-Glucuronosyltransferase (UGT) ER (hyocholic acid) (EC 2.4.1.17), encoded by UGT2B4 or UGT2B7. PMID 10529008, 8244999, 23756265. Closed in the default model.
- UDP-glucuronate + hyodeoxycholate → H+ + UDP + Hyodeoxycholic acid-24glucuronide, HDCA-24G in the endoplasmic reticulum. UDP-Glucuronosyltransferase (UGT) (hyodeoxycholic acid) (EC 2.4.1.17), encoded by UGT2A3 or UGT2A1 or UGT1A3. PMID 10529008, 8244999, 21995321, 23756265. Closed in the default model.
- UDP-glucuronate + hyodeoxycholate → H+ + UDP + Hyodeoxycholic acid-6glucuronide, HDCA-6G in the endoplasmic reticulum. UDP-Glucuronosyltransferase (UGT) ER (hyodeoxycholic acid) (EC 2.4.1.17), encoded by UGT2A3 or UGT2B4 or UGT2B7 or UGT2A1. PMID 10529008, 8244999, 23756265. Closed in the default model.
- lithocholate + UDP-glucuronate → UDP + Lithocholic acid-24glucuronide, CDCA-24G in the endoplasmic reticulum. UDP-Glucuronosyltransferase (UGT) ER (lithocholic acid) (EC 2.4.1.17), encoded by UGT2A3 or UGT2B7 or UGT2A1 or UGT1A3. PMID 17058234, 23756265, 25210150. Closed in the default model.
- lithocholate + UDP-glucuronate → UDP + Lithocholic acid-3glucuronide, CDCA-3G in the endoplasmic reticulum. UDP-Glucuronosyltransferase (UGT) ER (lithocholic acid) (EC 2.4.1.17), encoded by UGT2A3 or UGT2B7 or UGT2A1. PMID 17058234, 23756265, 25210150, 16749861, 10529008, 21995321. Closed in the default model.
- PAPS + taurodeoxycholate → H+ + PAP + Taurodeoxycholic acid 3-sulfate in the cytosol. Taurodeoxycholic acid sulfotransferase (EC 2.8.2.14), encoded by SULT2A1. PMID 16949895, 19131563, 25210150. Closed in the default model.
- ATP + CoA + alpha-muricholic acid → AMP + PPi + alpha-muricholoyl-CoA in the cytosol. MAR10080, no gene assigned. PMID 17404808, 19498215. Closed in the default model.
- H2O + alpha-muricholoyl-CoA → CoA + H+ + alpha-muricholic acid in the cytosol. MAR10092, no gene assigned. PMID 12810727, 6884990. Closed in the default model.
- ATP + CoA + beta-muricholic acid → AMP + PPi + beta-muricholoyl-CoA in the cytosol. MAR10094 (EC 6.2.1.7), no gene assigned. PMID 12810727, 6884990. Closed in the default model.
- H2O + beta-muricholoyl-CoA → CoA + H+ + beta-muricholic acid in the cytosol. MAR10095, no gene assigned. PMID 12810727, 6884990. Closed in the default model.
- ATP + CoA + omega-muricholic acid → AMP + PPi + omega-muricholoyl-CoA in the cytosol. MAR10097 (EC 6.2.1.7), no gene assigned. PMID 12810727, 6884990. Closed in the default model.
- H2O + omega-muricholoyl-CoA → CoA + H+ + omega-muricholic acid in the cytosol. MAR10098, no gene assigned. PMID 12810727, 6884990. Closed in the default model.
- ATP + CoA + hyocholic acid → AMP + PPi + hyocholoyl-CoA in the cytosol. MAR10105 (EC 6.2.1.7), no gene assigned. PMID 12810727, 6884990. Closed in the default model.
- H2O + hyocholoyl-CoA → CoA + H+ + hyocholic acid in the cytosol. MAR10106, no gene assigned. PMID 12810727, 6884990. Closed in the default model.
- ATP + CoA + dehydrocholic acid → AMP + PPi + dehydrocholoyl-CoA in the cytosol. MAR10111 (EC 6.2.1.7), no gene assigned. PMID 12810727, 6884990. Closed in the default model.
- H2O + dehydrocholoyl-CoA → CoA + H+ + dehydrocholic acid in the cytosol. MAR10112, no gene assigned. PMID 12810727, 6884990. Closed in the default model.